A KEGG organism pathway
Organism: Escherichia coli B REL606 (Prokaryotes > Bacteria > Enterobacteria > Escherichia)
Derived from the reference map by orthology, which does not show that the pathway is active here.

Genes:
  wcaJ (ECB_01953): predicted UDP-glucose lipid carrier transferase [K03606; EC 2.7.8.31]
  wcaI (ECB_01956): predicted glycosyl transferase [K03208]
  wcaF (ECB_01960): predicted acyl transferase [K03818; EC 2.3.1.-]
  wcaE (ECB_01961): predicted glycosyl transferase [K13683; EC 2.4.-.-]
  wcaC (ECB_01963): predicted glycosyl transferase [K13684; EC 2.4.-.-]
  wcaB (ECB_01964): predicted acyl transferase [K03819; EC 2.3.1.-]
  wcaA (ECB_01965): predicted glycosyl transferase [K25875]
  wcaL (ECB_01950): predicted glycosyl transferase [K16703; EC 2.4.-.-]
  wcaK (ECB_01951): predicted pyruvyl transferase [K16710]
  rfe (ECB_03662): UDP-GlcNAc:undecaprenylphosphate GlcNAc-1-phosphate transferase [K02851; EC 2.7.8.33, 2.7.8.35]
  wecG (ECB_03673): putative UDP-N-acetyl-D-mannosaminuronic acid transferase [K02852; EC 2.4.1.180]
  rffT (ECB_03671): 4-alpha-L-fucosyltransferase [K12582; EC 2.4.1.325]
  ycdQ (ECB_01024): predicted glycosyl transferase [K11936; EC 2.4.1.-]
  ycdP (ECB_01023): predicted inner membrane protein [K11937]
  cysE (ECB_03465): serine acetyltransferase [K00640; EC 2.3.1.30]

Name of this pathway: Exopolysaccharide biosynthesis - Escherichia coli B REL606
KEGG pathway ebr00543
Class: Metabolism > Glycan biosynthesis and metabolism
